Cofactor and Prosthetic Group Biosynthesis in an organism that the file does not name
Subsystem of Published model iTH366, a genome-scale metabolic model of an organism that the file does not name. It holds 44 reactions and 33 genes.
The model file names no subsystems; reactions are grouped by the subsystem or pathway that their identifiers have in BiGG, VMH, KEGG or MetaCyc, so a group may be only a fragment of its pathway.

reaction | equation | compartment | EC | gene rule | PMID
S-adenosylmethione:2-demthylmenaquinole methyltransferase (menaquinone 8) | 2 Demethylmenaquinol 8 + S Adenosyl L methionine -> S Adenosyl L homocysteine + H + Menaquinol_8 | cytosol | 2.1.1.163 | PFE1115c | -
holo-[acyl-carrier-protein]_synthase | apoprotein acyl carrier protein + Coenzyme_A -> acyl carrier protein + H + Adenosine 3 5 bisphosphate | cytosol | 2.7.8.7 | PFD0980w | -
pantothenate_kinase | ATP + R_Pantothenate -> D 4 Phosphopantothenate + ADP + H | cytosol | 2.7.1.33 | PF14_0200 or PF14_0354 | -
phosphopantothenate-cysteine_ligase | D 4 Phosphopantothenate + CTP + L_Cysteine -> N R 4 Phosphopantothenoyl L cysteine + CMP + H + Diphosphate | cytosol | 6.3.2.5 | PF11_0036 or PFD0610w | -
Phosphopantothenoylcysteine_decarboxylase | N R 4 Phosphopantothenoyl L cysteine + H -> CO2 + Pantetheine 4 phosphate | cytosol | 4.1.1.36 | MAL8P1_81 | -
pantetheine-phosphate_adenylyltransferase | ATP + H + Pantetheine 4 phosphate -> Dephospho_CoA + Diphosphate | cytosol | 2.7.7.3 | PF07_0018 | -
GTP cyclohydrolase I | GTP + H2O -> 2 Amino 4 hydroxy 6 erythro 1 2 3 trihydroxypropyl dihydropteridine triphosphate + Formate + H | cytosol | 3.5.4.16 | PFL1155w | -
2-amino-4-hydroxy-6-hydroxymethyldihydropteridine_diphosphokinase | 6 hydroxymethyl dihydropterin + ATP -> 6 hydroxymethyl dihydropterin pyrophosphate + AMP + H | cytosol | 2.7.6.3 | PF08_0095 | -
dihydropteroate_synthase | 4_Aminobenzoate + 6 hydroxymethyl dihydropterin pyrophosphate -> Dihydropteroate + Diphosphate | cytosol | 2.5.1.15 | PF08_0095 | -
dihydrofolate_synthase | ATP + Dihydropteroate + L_Glutamate -> ADP + 7 8 Dihydrofolate + H + Phosphate | cytosol | 6.3.2.12, 6.3.2.17 | PF13_0140 | -
dihydrofolate_reductase | 7 8 Dihydrofolate + H + Nicotinamide adenine dinucleotide phosphate reduced <-> NADP+ + 5 6 7 8 Tetrahydrofolate | cytosol | 1.5.1.3 | PFD0830w | -
aminodeoxychorismate_synthase | chorismate + L_Glutamine -> 4 amino 4 deoxychorismate + L_Glutamate | cytosol | 2.6.1.85 | PFI1100w | -
aminodeoxychorismate_lyase | 4 amino 4 deoxychorismate -> 4_Aminobenzoate + H + Pyruvate | cytosol | 4.1.3.38 | PFI1100w | -
Glutamate-tRNA_ligase | ATP + L_Glutamate + tRNA_Glu -> AMP + L Glutamyl tRNA Glu + Diphosphate | cytosol | 6.1.1, 6.1.1.17, 6.1.1.24 | MAL13P1_281 or PF13_0170 or PF13_0257 | -
Glutamate-cysteine_ligase | ATP + L_Cysteine + L_Glutamate -> ADP + gamma L Glutamyl L cysteine + H + Phosphate | cytosol | 6.3.2.2 | PFI0925w | -
Glutathione_synthase | ATP + gamma L Glutamyl L cysteine + Glycine -> ADP + Reduced_glutathione + H + Phosphate | cytosol | 6.3.2.3 | PFE0605c | -
NAD+_kinase | ATP + NAD+ -> ADP + H + NADP+ | cytosol | 2.7.1.23 | - | -
nicotinamidase | H2O + Nicotinamide -> Nicotinate + Ammonium | cytosol | 3.5.1.19 | PFC0910w | -
nicotinate_phosphoribosyltransferase | ATP + H2O + Nicotinate + 5 Phospho alpha D ribose 1 diphosphate -> ADP + Nicotinate D ribonucleotide + Phosphate + Diphosphate | cytosol | 6.3.4.21 | PFF1410c | -
coproporphyrinogen_oxidase | Coproporphyrinogen_III + 2 H + O2 -> 2 CO2 + 2 H2O + Protoporphyrinogen_IX | cytosol | 1.3.3.3 | PF11_0436 | -
protoporphyrinogen_oxidase | 1.5 O2 + Protoporphyrinogen_IX -> 3 H2O + Protoporphyrin | cytosol | 1.3.3.4 | PF10_0275 | -
ferrochelatase | Fe2 + Protoporphyrin -> 2 H + Protoheme | cytosol | 4.99.1.1 | MAL13P1_326 | -
protoporphyrinogen_oxidase | 3 Fumarate + Protoporphyrinogen_IX -> Protoporphyrin + 3 Succinate | cytosol | 1.3.3.4 | PF10_0275 | -
riboflavin_kinase | ATP + Riboflavin -> ADP + FMN + H | cytosol | 2.7.1.26 | MAL13P1_292 | -
FAD_synthetase | ATP + FMN + H -> FAD + Diphosphate | cytosol | 2.7.7.2 | MAL13P1_292 or PF10_0147 | -
hydroxyethylthiazole_kinase | 4 Methyl 5 2 hydroxyethyl thiazole + ATP -> 4 Methyl 5 2 phosphoethyl thiazole + ADP + H | cytosol | 2.7.1.50 | PFF1335c or PFL1920c | -
thiamine-phosphate_diphosphorylase | 2 Methyl 4 amino 5 hydroxymethylpyrimidine diphosphate + 4 Methyl 5 2 phosphoethyl thiazole + H -> Diphosphate + Thiamin_monophosphate | cytosol | 2.5.1.3 | PFF0680c | -
thiamine-phosphate_kinase | ATP + Thiamin_monophosphate -> ADP + Thiamine_diphosphate | cytosol | 2.7.4.16 | - | -
acid_phosphatase | 2 H2O + Thiamine_diphosphate -> H + 2 Phosphate + Thiamin | cytosol | 3.1.3.2 | PFI0880c | -
hydroxymethylpyrimidine_kinase | 4 Amino 5 hydroxymethyl 2 methylpyrimidine + ATP -> 4 Amino 2 methyl 5 phosphomethylpyrimidine + ADP + H | cytosol | 2.7.1.49 | PFE1030c | -
phosphomethylpyrimidine_kinase | 4 Amino 2 methyl 5 phosphomethylpyrimidine + ATP -> 2 Methyl 4 amino 5 hydroxymethylpyrimidine diphosphate + ADP | cytosol | 2.7.4.7 | PFE1030c | -
chorismate_lyase | chorismate -> 4_Hydroxybenzoate + Pyruvate | cytosol | 4.1.3.40 | - | -
dimethylallyltranstransferase | Dimethylallyl_diphosphate + Isopentenyl_diphosphate -> Geranyl_diphosphate + Diphosphate | cytosol | 2.5.1.1 | PF11_0295 | -
geranyltranstransferase | Geranyl_diphosphate + Isopentenyl_diphosphate -> Farnesyl_diphosphate + Diphosphate | cytosol | 2.5.1.10 | PF11_0295 | -
Undecaprenyl diphosphate synthase | Farnesyl_diphosphate + 8 Isopentenyl_diphosphate -> 8 Diphosphate + Undecaprenyl_diphosphate | cytosol | 2.5.1, 2.5.1.31, 2.5.1. | - | -
Octaprenyl pyrophosphate synthase | Farnesyl_diphosphate + 5 Isopentenyl_diphosphate -> all trans Octaprenyl diphosphate + 5 Diphosphate | cytosol | 2.5.1.90 | - | -
pyridoxal_phosphatase | H2O + Pyridoxamine 5 phosphate -> Phosphate + Pyridoxamine | cytosol | 3.1.3.74 | - | -
pyridoxal_kinase | ATP + Pyridoxamine -> ADP + H + Pyridoxamine 5 phosphate | cytosol | 2.7.1.35 | PFF0775w | -
pyridoxal 5'-phosphate synthase | H2O + O2 + Pyridoxamine 5 phosphate -> Hydrogen_peroxide + Ammonium + Pyridoxal 5 phosphate | cytosol | 1.4.3.5 | PF14_0570 | -
pyridoxal_phosphatase | H2O + Pyridoxal 5 phosphate -> Phosphate + Pyridoxal | cytosol | 3.1.3.74 | - | -
pyridoxal_kinase | ATP + Pyridoxal -> ADP + H + Pyridoxal 5 phosphate | cytosol | 2.7.1.35 | PFF0775w | -
pyridoxal 5'-phosphate synthase | O2 + Pyridoxine 5 phosphate -> Hydrogen_peroxide + Pyridoxal 5 phosphate | cytosol | 1.4.3.5 | PF14_0570 | -
pyridoxal_phosphatase | H2O + Pyridoxine 5 phosphate -> Phosphate + Pyridoxine | cytosol | 3.1.3.74 | - | -
pyridoxal_kinase | ATP + Pyridoxine -> ADP + H + Pyridoxine 5 phosphate | cytosol | 2.7.1.35 | PFF0775w | -

Genes: MAL13P1_281, PF13_0170, PF13_0257, PFI0925w, PFE1115c, PFD0980w, PF14_0200, PF14_0354, MAL8P1_81, PF11_0036, PFD0610w, PF07_0018, PFD0830w, PF13_0140, PF08_0095, PFL1155w, PFI1100w, PFF1410c, PFC0910w, PF11_0436, MAL13P1_326, PF10_0275, MAL13P1_292, PF10_0147, PFF1335c, PFL1920c, PFE1030c, PFI0880c, PFF0680c, PF14_0570, PFF0775w, PF11_0295, PFE0605c